One subsystem of iHsaEC21_CLEAN_with_HMPV_VBOF (MSBIDynamics/HMPV-Host-VBOF), a genome-scale metabolic model of an organism or community that the file does not name: 3 reactions and 19 genes.
The model file names no subsystems; reactions are grouped by the subsystem or pathway that their identifiers have in BiGG, VMH, KEGG or MetaCyc, so a group may be only a fragment of its pathway.

1. RXN-16402, EC 6.2.1.3
   18-hydroxyoleate + CoA + ATP <=> 18-hydroxyoleoyl-CoA + Diphosphate + AMP  (CCO-CYTOSOL)
   Genes: ACSBG1 or ACSBG2 or SLC27A2 or ACSL4 or ACSL6 or ACSL5 or ACSL3 or ACSL1 or SLC27A6 or SLC27A1 or SLC27A3 or ACSM1 or ACSM3 or ACSM2B or ACSM6 or ACSM2A or ACSM5 or ACSM4

2. RXN-16401, EC 6.2.1.3
   18-hydroxystearate + CoA + ATP <=> 18-hydroxystearoyl-CoA + Diphosphate + AMP  (CCO-CYTOSOL)
   Genes: ACSBG1 or ACSBG2 or SLC27A2 or ACSL4 or ACSL6 or ACSL5 or ACSL3 or ACSL1 or SLC27A6 or SLC27A1 or SLC27A3 or ACSM1 or ACSM3 or ACSM2B or ACSM6 or ACSM2A or ACSM5 or ACSM4

3. RXN-12184, EC 6.2.1.3
   7-hydroxylaurate + CoA + ATP <=> 7-hydroxylauroyl-CoA + Diphosphate + AMP  (CCO-CYTOSOL)
   Genes: ACSL3 or ACSL6 or ACSL5 or ACSL4 or FACL6 or ACSBG1 or ACSBG2 or SLC27A2 or ACSM4 or ACSM3 or ACSM2B or ACSL1 or ACSM1 or ACSM2A or ACSM5 or ACSM6

Genes: ACSBG1, ACSBG2, SLC27A2, ACSL4, ACSL6, ACSL5, ACSL3, ACSL1, SLC27A6, SLC27A1, SLC27A3, ACSM1, ACSM3, ACSM2B, ACSM6, ACSM2A, ACSM5, ACSM4, FACL6

Subsystem: sporopollenin precursors biosynthesis